28137.14 (emmamglass/PATHGENN): Methane metabolism
Organism: Prevotella veroralis
5 reactions and 5 genes.
The model file names no subsystems; reactions are grouped by the subsystem or pathway that their identifiers have in BiGG, VMH, KEGG or MetaCyc, so a group may be only a fragment of its pathway.
The model names genes by KEGG entries, such as pje:CRM71_02050. These are probably homologs, not this organism's own genes.

1. Fructose-Bisphosphate Aldolase, Putative, EC 4.1.2.13
   Glycerone-phosphate + Glyceraldehyde3-phosphate <=> D-fructose-1,6-bisphosphate  (cytosol)
   Genes: pje:CRM71_02050

2. Phosphofructokinase, EC 2.7.1.11
   D-fructose-6-phosphate + ATP <=> D-fructose-1,6-bisphosphate + ADP + H+  (cytosol)
   Genes: pfus:ADJ77_11135

3. Fructose-1,6-Bisphosphatase, Putative / D-Fructose-1,6-Bisphosphate 1-Phosphohydrolase, Putative / Fbpase, Putative, EC 3.1.3.11
   H2O + D-fructose-1,6-bisphosphate <=> Phosphate + D-fructose-6-phosphate  (cytosol)
   Genes: pfus:ADJ77_12910

4. 5,10-methylenetetrahydromethanopterin:glycine hydroxymethyltransferase, EC 2.1.2.-, 2.1.2.1
   H4MPT + L-Serine <=> 5,10-Methylenetetrahydromethanopterin + H2O + Glycine  (cytosol)
   Genes: pfus:ADJ77_02575

5. rxn07849, EC 1.2.99.5
   Formylmethanofuran + H2O <=> Methanofuran + Formate  (cytosol)
   Genes: aar:Acear_0784